AGORA2 Streptococcus pneumoniae 5787 06: Thiamine metabolism
Organism: Streptococcus pneumoniae 5787 06
9 reactions and 12 genes.

1. tRNA uracil 4-sulfurtransferase
   Adenylyl-[ThiS protein] + S-sulfanylcysteine-[IscS protein] + NADPH <=> AMP + HS-[IscS protein] + NADP+ + Thiocarboxy-[ThiS protein]  (cytosol)
   Genes: 760866.3.773_15.peg

2. thiazole phosphate synthesis
   ATP + L-cysteine + 1-deoxy-D-xylulose 5-phosphate + L-tyrosine => 4-Hydroxy-benzyl alcohol + 4-Methyl-5-(2-phosphoethyl)-thiazole + L-alanine + AMP + CO2 + H2O + H+ + Diphosphate  (cytosol)
   Genes: unknown genes and SPAR125_RS05625 and unknown genes
   MetaNetX MNXR69971

3. thiamine-phosphate diphosphorylase, EC 2.5.1.3
   2-Methyl-4-amino-5-hydroxymethylpyrimidine diphosphate + 4-Methyl-5-(2-phosphoethyl)-thiazole + H+ => Diphosphate + Thiamin monophosphate  (cytosol)
   Genes: SPAR125_RS06225 or SPAR125_RS06190
   MetaNetX MNXR55960

4. Thiamine-phosphate diphosphorylase
   2-Methyl-4-amino-5-hydroxymethylpyrimidine diphosphate + 4-Methyl-5-[2-(phosphonooxy)ethyl]-1,3-thiazole-2-carboxylate + 2 H+ <=> CO2 + Diphosphate + Thiamin monophosphate  (cytosol)
   Genes: 760866.3.606_5.peg or 760866.3.613_5.peg

5. Thiamin Pyrophosphokinase (Ec 2.7.6.2)
   ATP + Thiamin => AMP + H+ + Thiamine diphosphate  (cytosol)
   Genes: SPAR125_RS12470
   KEGG R00619; MetaNetX MNXR104886

6. thiaminase, EC 3.5.99.2
   H2O + Thiamin => 4-Amino-5-hydroxymethyl-2-methylpyrimidine + 4-Methyl-5-(2-hydroxyethyl)-thiazole + H+  (cytosol)
   Genes: SPAR125_RS06210
   MetaNetX MNXR5106

7. hydroxymethylpyrimidine kinase (ATP), EC 2.7.1.49
   4-Amino-5-hydroxymethyl-2-methylpyrimidine + ATP => 4-Amino-2-methyl-5-phosphomethylpyrimidine + ADP + H+  (cytosol)
   Genes: SPAR125_RS06230
   MetaNetX MNXR2985

8. phosphomethylpyrimidine kinase, EC 2.7.4.7
   4-Amino-2-methyl-5-phosphomethylpyrimidine + ATP => 2-Methyl-4-amino-5-hydroxymethylpyrimidine diphosphate + ADP  (cytosol)
   Genes: 760866.3.614_18.peg
   MetaNetX MNXR69768

9. hydroxyethylthiazole kinase, EC 2.7.1.50
   4-Methyl-5-(2-hydroxyethyl)-thiazole + ATP => 4-Methyl-5-(2-phosphoethyl)-thiazole + ADP + H+  (cytosol)
   Genes: SPAR125_RS06220 or SPAR125_RS06185
   MetaNetX MNXR2946

Genes: SPAR125_RS06220, SPAR125_RS06185, SPAR125_RS06230, 760866.3.614_18.peg, 760866.3.773_15.peg, SPAR125_RS05625, SPAR125_RS12470, SPAR125_RS06210, SPAR125_RS06225, SPAR125_RS06190, 760866.3.606_5.peg, 760866.3.613_5.peg